Silicibacter pomeroyi DSS-3 SEED model (ModelSEED/ProjectNotebooks): Thiamin biosynthesis
Organism: Ruegeria pomeroyi
5 reactions and 4 genes.

reaction | equation | compartment | EC | gene rule | PMID
Thiamin hydrolase | H2O + Thiamin ⇌ H+ + Toxopyrimidine + 4-Methyl-5--2-hydroxyethyl-thiazole | cytosol | 3.5.99.2 | peg.485 | -
ATP:4-amino-5-hydroxymethyl-2-methylpyrimidine 5-phosphotransferase | ATP + Toxopyrimidine ⇌ ADP + 4-Amino-5-phosphomethyl-2-methylpyrimidine | cytosol | 2.7.1.49 | peg.478 | -
ATP:4-amino-2-methyl-5-phosphomethylpyrimidine phosphotransferase | ATP + 4-Amino-5-phosphomethyl-2-methylpyrimidine ⇌ ADP + 4-Amino-2-methyl-5-diphosphomethylpyrimidine | cytosol | 2.7.4.7 | peg.478 | -
2-Methyl-4-amino-5-hydroxymethylpyrimidine-diphosphate:4-methyl-5- | H+ + 4-Methyl-5--2-phosphoethyl-thiazole + 4-Amino-2-methyl-5-diphosphomethylpyrimidine ⇌ PPi + Thiamine phosphate | cytosol | 2.5.1.3 | peg.482 | -
glycine oxidase | Glycine → 3 H+ + Iminoglycine | cytosol | 1.4.3.19 | peg.479 | -